1206745.3 (emmamglass/Bacterial_Pathogens_GENRE_Database): Cysteine and methionine metabolism
Organism: Helicobacter cinaedi CCUG 18818 = ATCC BAA-847
24 reactions and 31 genes.
The model file names no subsystems; reactions are grouped by the subsystem or pathway that their identifiers have in BiGG, VMH, KEGG or MetaCyc, so a group may be only a fragment of its pathway.
The model names genes by KEGG entries, such as hcp:HCN_0264. These are probably homologs, not this organism's own genes.

1. Homoserine O-Succinyltransferase (rxn33981_c), EC 2.3.1.46
   L-Homoserine + Succinyl-CoA -> O-Succinyl-L-homoserine + CoA  (cytosol)
   Genes: hcp:HCN_0264

2. Acetyl-CoA:L-homoserine O-acetyltransferase (rxn01303_c), EC 2.3.1.31
   Acetyl-CoA + L-Homoserine -> O-Acetyl-L-homoserine + CoA  (cytosol)
   Genes: hcp:HCN_0264

3. O-Acetyl-L-Homoserine:Hydrogen Sulfide S-(3-Amino-3-Carboxypropyl)Transferase (rxn35281_c), EC 2.5.1.49, 4.2.99.10
   H2S + O-Acetyl-L-homoserine -> Homocysteine + Acetate  (cytosol)
   Genes: hcp:HCN_0263

4. 5-Methyltetrahydrofolate:L-homocysteine S-methyltransferase (rxn35345_c), EC 2.1.1.13
   Homocysteine + 5-Methyltetrahydrofolate <-> L-Methionine + Tetrahydrofolate  (cytosol)
   Genes: daa:AKL17_2636

5. Methionine Adenosyltransferase (rxn28979_c), EC 2.5.1.6
   H2O + ATP + L-Methionine -> Phosphate + PPi + S-Adenosyl-L-methionine + H+  (cytosol)
   Genes: hcb:HCBAA847_1192

6. DNA (cytosine-5-)-methyltransferase (rxn35283_c), EC 2.1.1.37
   DNA cytosine + S-Adenosyl-L-methionine <-> DNA 5-methylcytosine + S-Adenosyl-homocysteine + H+  (cytosol)
   Genes: hcp:HCN_0451 or mani:DP067_03585 or hcp:HCN_1792 or sgq:SGLAD_v1c04160 or gle:CJD39_08640 or hcb:HCBAA847_0787 or ank:AnaeK_3948 or mbh:MMB_0688

7. S-Adenosyl-L-homocysteine homocysteinylribohydrolase (rxn00143_c), EC 3.2.2.9
   H2O + S-Adenosyl-homocysteine <-> S-Ribosylhomocysteine + Adenine  (cytosol)
   Genes: hcb:HCBAA847_2121 or hcb:HCBAA847_2120 or ldb:Ldb0752

8. 5'-methylthioadenosine nucleosidase (rxn30734_c), EC 3.2.2.16, 3.2.2.9
   5-Methylthioadenosine + H2O <-> 5-Methylthio-D-ribose + Adenine  (cytosol)
   Genes: hcb:HCBAA847_2121 or hcb:HCBAA847_2120 or ldb:Ldb0752

9. S-(5-deoxy-D-ribos-5-yl)-L-homocysteine homocysteine-lyase[(4S)-4,5-dihydroxypentan-2,3-dione-forming] (rxn14169_c), EC 4.4.1.21
   S-Ribosylhomocysteine -> N-(3-Oxododecanoyl)homoserine lactone + Homocysteine  (cytosol)
   Genes: hcb:HCBAA847_1792

10. 5-Methyltetrahydropteroyltriglutamate---Homocysteine S-Methyltransferase (rxn35284_c), EC 2.1.1.14
   Homocysteine + 5-Methyltetrahydropteroyltri-L-glutamate -> L-Methionine + Tetrahydropteroyltri-L-glutamate  (cytosol)
   Genes: hcb:HCBAA847_1945

11. 5-Methylthio-5-deoxy-D-ribose-1-phosphate ketol-isomerase (rxn03057_c), EC 5.3.1.23
   methylthioribose-1-phosphate <-> methylthioribulose-1-phosphate  (cytosol)
   Genes: aae:aq_2114

12. L-Cystine L-Cysteine-Lyase (Deaminating) (rxn01735_c), EC 4.4.1.1, 4.4.1.8
   L-Cystine + H2O <-> Thiocysteine + NH3 + Pyruvate  (cytosol)
   Genes: hcb:HCBAA847_0795

13. 3-Mercaptopyruvate:cyanide sulfurtransferase (rxn02229_c), EC 2.8.1.2
   Sulfite + Mercaptopyruvate <-> Pyruvate + H2S2O3  (cytosol)
   Genes: hcb:HCBAA847_0184

14. Beta-cystathionase (rxn30634_c), EC 4.4.1.8
   (2R)-2-azaniumyl-4-{[(2R)-2-azaniumyl-2-carboxylatoethyl]sulfanyl}butanoate + H2O -> NH3 + Pyruvate + Homocysteine  (cytosol)
   Genes: hcb:HCBAA847_0795

15. (R)-2-hydroxyacid:NAD+ oxidoreductase (rxn04934_c), EC 1.1.1.272, 1.1.1.337
   (2R)-3-Sulfolactate + NAD <-> NADH + H+ + 3-Sulfopyruvate  (cytosol)
   Genes: hcp:HCN_1584

16. L-Cysteate:2-oxoglutarate aminotransferase (rxn33740_c), EC 2.6.1.1
   L-Cysteate + 2-Oxoglutarate <-> 3-Sulfopyruvate + L-Glutamate  (cytosol)
   Genes: hcb:HCBAA847_1115

17. 3-Sulfino-L-Alanine:2-Oxoglutarate Aminotransferase (rxn33295_c), EC 2.6.1.1
   3-Sulfinoalanine + 2-Oxoglutarate <-> 3-Sulfinopyruvate + L-Glutamate  (cytosol)
   Genes: hcb:HCBAA847_1115

18. CGT (rxn34671_c), EC 2.6.1.1, 2.6.1.3
   Mercaptopyruvate + L-Glutamate <-> 2-Oxoglutarate + L-Cysteine  (cytosol)
   Genes: hcb:HCBAA847_1115

19. L-Cysteine Hydrogen-Sulfide-Lyase (Deaminating; Pyruvate-Forming) (rxn33352_c), EC 4.1.99.1, 4.4.1.1, 4.4.1.28
   H2O + L-Cysteine -> NH3 + Pyruvate + H+ + H2S  (cytosol)
   Genes: hcb:HCBAA847_0795

20. Cysteine Synthase (rxn32343_c), EC 2.5.1.47, 2.5.1.65
   H2S + O-Acetyl-L-serine -> Acetate + L-Cysteine  (cytosol)
   Genes: hcp:HCN_1178 or hcp:HCN_0367 or deu:DBW_0252

21. L-Serine hydro-lyase (deaminating) (rxn00426_c), EC 4.3.1.17
   L-Serine <-> Dehydroalanine + H2O  (cytosol)
   Genes: hcp:HCN_1276

22. Serine Acetyltransferase (rxn27109_c), EC 2.3.1.30
   Acetyl-CoA + L-Serine <-> CoA + O-Acetyl-L-serine  (cytosol)
   Genes: hcb:HCBAA847_0851 or hcp:HCN_1220 or hcp:HCN_2004 or hcb:HCBAA847_0745

23. Putrescine Aminopropyltransferase (rxn28988_c), EC 2.5.1.16
   Putrescine + S-Adenosylmethioninamine <-> Spermidine + H+ + 5-Methylthioadenosine  (cytosol)
   Genes: hcb:HCBAA847_0896

24. S-Adenosylmethioninamine:Spermidine 3-Aminopropyltransferase (rxn34576_c), EC 2.5.1.16, 2.5.1.22
   Spermine + H+ + 5-Methylthioadenosine <-> Spermidine + S-Adenosylmethioninamine  (cytosol)
   Genes: hcb:HCBAA847_0896